One subsystem of AGORA 1.03 Hafnia alvei ATCC 51873, a genome-scale metabolic model of Hafnia alvei ATCC 51873: 36 reactions and 46 genes.

- H2O + Salicin 6-phosphate -> 2-(Hydroxymethyl)phenol + D-Glucose 6-phosphate in the cytosol. 6-phospho-beta-glucosidase (EC 3.2.1.86), encoded by g.23113.CDS.4067 or g.23113.CDS.1142.
- D-Glucose 6-phosphate <-> beta-D-glucose 6-phosphate in the cytosol. alpha-D-Glucose 6-phosphate ketol-isomerase (EC 5.1.3.15, 5.3.1.9), encoded by g.23113.CDS.3801.
- beta-D-glucose 6-phosphate <-> D-Fructose 6-phosphate in the cytosol. beta-D-Glucose 6-phosphate ketol-isomerase (EC 5.3.1.9), encoded by g.23113.CDS.3801.
- ATP + D-Fructose 6-phosphate -> ADP + D-Fructose 1,6-bisphosphate + H+ in the cytosol. Phosphofructokinase (EC 2.7.1.11), encoded by 1002364.3.peg.2916 or 1002364.3.peg.3291.
- D-Fructose 1,6-bisphosphate <-> Dihydroxyacetone phosphate + Glyceraldehyde 3-phosphate in the cytosol. Fructose-Bisphosphate Aldolase (EC 4.1.2.13), encoded by 1002364.3.peg.1061 or 1002364.3.peg.2425.
- Dihydroxyacetone phosphate <-> Glyceraldehyde 3-phosphate in the cytosol. Triose-Phosphate Isomerase (EC 5.3.1.1), encoded by 1002364.3.peg.2918.
- Glyceraldehyde 3-phosphate + NAD+ + phosphate <-> 3-Phospho-D-glyceroyl phosphate + H+ + NADH in the cytosol. Glyceraldehyde-3-Phosphate Dehydrogenase (EC 1.2.1.12, 1.2.1.59), encoded by 1002364.3.peg.2389.
- 3-Phospho-D-glyceroyl phosphate + H2O -> 3-Phospho-D-glycerate + H+ + phosphate in the cytosol. Acylphosphatase (EC 3.6.1.7), encoded by g.23113.CDS.3952.
- 3-Phospho-D-glycerate + ATP <-> 3-Phospho-D-glyceroyl phosphate + ADP in the cytosol. Phosphoglycerate Kinase (EC 2.7.2.3), encoded by 1002364.3.peg.1060.
- D-Glycerate 2-phosphate <-> 3-Phospho-D-glycerate in the cytosol. Phosphoglycerate Mutase (EC 5.4.2.1, 5.4.2.11, 5.4.2.12), encoded by 1002364.3.peg.1379 or 1002364.3.peg.2904 or 1002364.3.peg.4092.
- D-Fructose 1,6-bisphosphate + H2O -> D-Fructose 6-phosphate + phosphate in the cytosol. Fructose-Bisphosphatase (EC 3.1.3.11), encoded by 1002364.3.peg.1815 or 1002364.3.peg.2703 or 1002364.3.peg.2924.
- D-Glucose 6-phosphate <-> D-Fructose 6-phosphate in the cytosol. Glucose-6-Phosphate Isomerase (EC 5.3.1.9), encoded by 1002364.3.peg.3419.
- beta D-Glucose 1-phosphate <-> beta-D-glucose 6-phosphate in the cytosol. phosphoglucomutase, encoded by ((g.23113.CDS.1238)) or ((g.23113.CDS.1238)).
- D-Glucose 1-phosphate <-> D-Glucose 6-phosphate in the cytosol. Phosphoglucomutase (EC 5.4.2.2, 5.4.2.5, 5.4.2.8), encoded by ((g.23113.CDS.4084)) or ((g.23113.CDS.1238)).
- H2O + Salicin 6-phosphate -> 2-(Hydroxymethyl)phenol + beta-D-glucose 6-phosphate in the cytosol. Salicin 6 phosphate glucohydrolase, encoded by ((g.23113.CDS.1142 or g.23113.CDS.4067)) or ((g.23113.CDS.4067 or g.23113.CDS.1142)).
- Arbutin 6-phosphate + H2O -> D-Glucose 6-phosphate + Hydroquinone in the cytosol. Arbutin 6-phosphate glucohydrolase (EC 3.2.1.86), encoded by g.23113.CDS.1142 or g.23113.CDS.4067.
- Arbutin 6-phosphate + H2O -> beta-D-glucose 6-phosphate + Hydroquinone in the cytosol. Arbutin 6-phosphate glucohydrolase, encoded by ((g.23113.CDS.4067 or g.23113.CDS.1142)) or ((g.23113.CDS.1142 or g.23113.CDS.4067)).
- ethanol + NAD+ <-> acetaldehyde + H+ + NADH in the cytosol. alcohol dehydrogenase (ethanol) (EC 1.1.1.1, 1.1.1.71), encoded by ((g.23113.CDS.2738 or g.23113.CDS.3296 or g.23113.CDS.918 or g.23113.CDS.2842)) or ((g.23113.CDS.2738 or g.23113.CDS.3296 or g.23113.CDS.918 or g.23113.CDS.2842)).
- acetaldehyde + H2O + NAD+ -> acetate + 2 H+ + NADH in the cytosol. Aldehyde Dehydrogenase (Acetaldehyde, NAD) (EC 1.2.1.3, 1.2.1.5), encoded by g.23113.CDS.4185.
- acetate + ATP + CoA -> Acetyl-CoA + AMP + Diphosphate in the cytosol. Acetyl Coenzyme A Synthetase (EC 6.2.1.1), encoded by 1002364.3.peg.3916.
- S-Acetyldihydrolipoamide + CoA <-> Acetyl-CoA + dihydrolipoamide in the cytosol. pyruvate dehydrogenase (dihydrolipoamide) reversible (EC 2.3.1.12, 2.3.1.168), encoded by g.23113.CDS.3876.
- dihydrolipoamide + NAD+ -> H+ + lipoamide + NADH in the cytosol. pyruvate dehydrogenase (dihydrolipoamide dehydrogenase), encoded by ((g.23113.CDS.3754 or g.23113.CDS.2087)) or ((g.23113.CDS.3754)).
- H+ + lipoamide + pyruvate -> S-Acetyldihydrolipoamide + CO2 in the cytosol. pyruvate dehydrogenase (lipoamide) (EC 1.2.4.1), no gene assigned.
- acetaldehyde + Thiamine diphosphate <-> Hydroxy ethyl Thiamin diphosphate in the cytosol. Thiamin diphosphate carboxylase, encoded by ((g.23113.CDS.3447)) or ((g.23113.CDS.3447)).
- 6-Phospho-beta-D-glucosyl-(1,4)-D-glucose + H2O -> D-Glucose 6-phosphate + D-glucose in the cytosol. 6-phospho-beta-glucosidase, encoded by ((g.23113.CDS.4067 or g.23113.CDS.1142)) or ((g.23113.CDS.4067 or g.23113.CDS.1142)).
- beta D-glucose <-> D-glucose in the cytosol. aldose 1-epimerase (glucose), reversible, encoded by g.23113.CDS.4028 or g.23113.CDS.2487 or g.23113.CDS.3964.
- ATP + D-glucose -> ADP + D-Glucose 6-phosphate + H+ in the cytosol. Hexokinase (D-Glucose:ATP) (EC 2.7.1.1, 2.7.1.2), encoded by 1002364.3.peg.3837.
- D-Glycerate 2-phosphate <-> H2O + Phosphoenolpyruvate in the cytosol. Enolase (EC 4.2.1.11), encoded by 1002364.3.peg.1961.
- ADP + H+ + Phosphoenolpyruvate -> ATP + pyruvate in the cytosol. Pyruvate Kinase (EC 2.7.1.40), encoded by g.23113.CDS.45 or g.23113.CDS.2386.
- (S)-lactate + NAD+ <-> H+ + NADH + pyruvate in the cytosol. L-Lactate Dehydrogenase (EC 1.1.1.27), encoded by ((g.23113.CDS.3465)) or ((g.23113.CDS.3465)).
- ATP + H2O + pyruvate -> AMP + 2 H+ + Phosphoenolpyruvate + phosphate in the cytosol. phosphoenolpyruvate synthase (EC 2.7.9.2), encoded by g.23113.CDS.991.
- ATP + D-Fructose 1-phosphate -> ADP + D-Fructose 1,6-bisphosphate + H+ in the cytosol. fructose-1-phosphate kinase (EC 2.7.1.56), encoded by 1002364.3.peg.291.
- ATP + D-Glucose 1-phosphate + H+ -> ADP alpha-D-glucoside(2-) + Diphosphate in the cytosol. glucose-1-phosphate adenylyltransferase (EC 2.7.7.27), encoded by g.23113.CDS.4240.
- ATP + beta D-glucose -> ADP + beta-D-glucose 6-phosphate + H+ in the cytosol. ATPD-glucose 6-phosphotransferase, encoded by g.23113.CDS.3329.
- GTP + Oxaloacetate -> CO2 + GDP + Phosphoenolpyruvate in the cytosol. Phosphoenolpyruvate Carboxykinase (GTP), encoded by g.23113.CDS.2011.
- ATP + D-Tagatose 6-phosphate -> ADP + H+ + D-Tagatose 1,6-biphosphate in the cytosol. Phosphofructokinase (EC 2.7.1.11, 2.7.1.144, 2.7.1.56), encoded by ((g.23113.CDS.572)) or ((g.23113.CDS.2231)) or ((g.23113.CDS.3855)).

Genes: g.23113.CDS.4067, g.23113.CDS.1142, 1002364.3.peg.3916, g.23113.CDS.3952, g.23113.CDS.2738, g.23113.CDS.3296, g.23113.CDS.918, g.23113.CDS.2842, g.23113.CDS.4185, 1002364.3.peg.1961, 1002364.3.peg.1061, 1002364.3.peg.2425, 1002364.3.peg.1815, 1002364.3.peg.2703, 1002364.3.peg.2924, 1002364.3.peg.291, g.23113.CDS.3801, g.23113.CDS.4028, g.23113.CDS.2487, g.23113.CDS.3964, 1002364.3.peg.2389, g.23113.CDS.4240, 1002364.3.peg.3837, g.23113.CDS.3329, g.23113.CDS.3465, g.23113.CDS.3876, g.23113.CDS.3754, g.23113.CDS.2087, g.23113.CDS.2011, 1002364.3.peg.2916, 1002364.3.peg.3291, g.23113.CDS.572, g.23113.CDS.2231, g.23113.CDS.3855, 1002364.3.peg.3419, 1002364.3.peg.1060, 1002364.3.peg.1379, 1002364.3.peg.2904, 1002364.3.peg.4092, g.23113.CDS.4084, g.23113.CDS.1238, g.23113.CDS.991, g.23113.CDS.45, g.23113.CDS.2386, g.23113.CDS.3447, 1002364.3.peg.2918

Subsystem: Glycolysis/gluconeogenesis